One subsystem of Enterobacter aerogenes (ChildrenGutMicrobialGEMs), a genome-scale metabolic model of Klebsiella aerogenes: 67 reactions.

1. Ribonucleotide reductase: ATP, EC 1.17.4.2
   ATP + trdrd -> H2O + trdox + dATP  (cyrosol)

2. ATP:nucleoside-diphosphate phosphatransferase, EC 2.7.4.6
   ATP + dADP <-> ADP + dATP  (cyrosol)

3. ATP:sulfate adenylyltransferase, EC 2.7.7.4
   H+ + ATP + Sulfate <-> PPi + APS  (cyrosol)

4. ATP:adenylylsulfate 3'-phosphotransferase, EC 2.7.1.25
   ATP + APS <-> ADP + 3-phosphoadenylylsulfate  (cyrosol)

5. ATP:GTP 3'-pyrophosphotransferase, EC 2.7.6.5
   ATP + GTP <-> AMP + Guanosine 5'-triphosphate,3'-diphosphate  (cyrosol)

6. Guanosine 3'-diphosphate 5'-triphosphate 5'-phosphohydrolase, EC 3.6.1.11
   H2O + Guanosine 5'-triphosphate,3'-diphosphate -> H+ + Phosphate + Guanosine 3',5'-bis(diphosphate)  (cyrosol)

7. Guanosine-3',5'-bis(diphosphate) 3'-pyrophosphohydrolase, EC 3.1.7.2
   H2O + Guanosine 3',5'-bis(diphosphate) -> PPi + GDP  (cyrosol)

8. Ribonucleotide reductase: ADP, EC 1.17.4.1
   ADP + trdrd -> H2O + trdox + dADP  (cyrosol)

9. ATP:AMP phosphotransferase, EC 2.7.4.11
   ATP + dAMP <-> ADP + dADP  (cyrosol)

10. 2'-Deoxyadenosine 5'-monophosphate phosphohydrolase, EC 3.1.3.5
   H2O + dAMP -> H+ + Phosphate + Deoxyadenosine  (cyrosol)

11. Deoxyadenosine aminohydrolase, EC 3.5.4.4
   H+ + H2O + Deoxyadenosine -> NH3 + Deoxyinosine  (cyrosol)

12. Deoxyinosine:orthophosphate ribosyltransferase, EC 2.4.2.1
   H+ + Phosphate + Deoxyinosine <-> deoxyribose-1-phosphate + HYXN  (cyrosol)

13. IMP:pyrophosphate phosphoribosyltransferase, EC 2.4.2.8
   PRPP + HYXN -> PPi + IMP  (cyrosol)

14. ATP:inosine 5'-phosphotransferase, EC 2.7.1.73
   ATP + Inosine <-> ADP + IMP  (cyrosol)

15. IMP 1,2-hydrolase (decyclizing), EC 2.1.2.3
   H2O + IMP <-> FAICAR  (cyrosol)

16. 10-Formyltetrahydrofolate:5'-phosphoribosyl-5-amino-4-, EC 2.1.2.3
   10-Formyltetrahydrofolate + AICAR <-> Tetrahydrofolate + FAICAR  (cyrosol)

17. 10-Formyltetrahydrofolate:5'-phosphoribosylglycinamide, EC 2.1.2.2
   10-Formyltetrahydrofolate + GAR <-> H+ + Tetrahydrofolate + N-Formyl-GAR  (cyrosol)

18. 5'-Phosphoribosylformylglycinamide:L-glutamine amido-ligase, EC 6.3.5.3
   ATP + H2O + L-Glutamine + N-Formyl-GAR -> H+ + ADP + Phosphate + L-Glutamate + 5'-Phosphoribosylformylglycinamidine  (cyrosol)

19. 2-(Formamido)-N1-(5-phosphoribosyl)acetamidine cyclo-ligase, EC 6.3.3.1
   ATP + 5'-Phosphoribosylformylglycinamidine <-> H+ + ADP + Phosphate + AIR  (cyrosol)

20. IMP:NAD+ oxidoreductase, EC 1.1.1.205
   H2O + NAD + IMP <-> H+ + NADH + XMP  (cyrosol)

21. Xanthosine-5'-phosphate:L-glutamine amido-ligase (AMP-forming), EC 6.3.5.2
   ATP + H2O + L-Glutamine + XMP -> PPi + H+ + L-Glutamate + AMP + GMP  (cyrosol)

22. ATP:(d)GMP phosphotransferase, EC 2.7.4.8
   ATP + GMP <-> ADP + GDP  (cyrosol)

23. NADH:guanosine-5'-phosphate oxidoreductase(deaminating), EC 1.6.6.8
   2 H+ + NADPH + GMP -> NADP + NH3 + IMP  (cyrosol)

24. IMP:L-aspartate ligase (GDP-forming), EC 6.3.4.4
   L-Aspartate + GTP + IMP -> 2 H+ + Phosphate + GDP + Adenylosuccinate  (cyrosol)

25. N6-(1,2-Dicarboxyethyl)AMP AMP-lyase, EC 4.3.2.2
   Adenylosuccinate <-> Fumarate + AMP  (cyrosol)

26. 1-(5'-Phosphoribosyl)-5-amino-4-(N-succinocarboxamide)-imidazole, EC 4.3.2.2
   SAICAR <-> Fumarate + AICAR  (cyrosol)

27. Inosine 5'-monophosphate phosphohydrolase, EC 3.1.3.5
   H2O + IMP -> H+ + Phosphate + Inosine  (cyrosol)

28. inosine:orthophosphate ribosyltransferase, EC 2.4.2.1
   H+ + Phosphate + Inosine <-> Ribose 1-phosphate + HYXN  (cyrosol)

29. Xanthine:NAD+ oxidoreductase, EC 1.1.1.204
   H2O + NAD + HYXN <-> H+ + NADH + XAN  (cyrosol)

30. Xanthosine:orthophosphate ribosyltransferase, EC 2.4.2.-
   H+ + Phosphate + Xanthosine <-> Ribose 1-phosphate + XAN  (cyrosol)

31. xanthine:NAD+ oxidoreductase, EC 1.1.1.204
   H2O + NAD + XAN -> H+ + NADH + Urate  (cyrosol)

32. XMP:pyrophosphate phosphoribosyltransferase, EC 2.4.2.22
   XAN + PRPP -> PPi + XMP  (cyrosol)

33. Xanthosine 5'-phosphate phosphohydrolase, EC 3.1.3.5
   H2O + XMP -> H+ + Phosphate + Xanthosine  (cyrosol)

34. Adenosine:orthophosphate ribosyltransferase, EC 2.4.2.1
   H+ + Phosphate + Adenosine <-> Adenine + Ribose 1-phosphate  (cyrosol)

35. Adenine aminohydrolase, EC 3.5.4.2
   H+ + H2O + Adenine -> NH3 + HYXN  (cyrosol)

36. AMP phosphoribohydrolase, EC 3.2.2.4
   H2O + AMP <-> Adenine + ribose-5-phosphate  (cyrosol)

37. AMP:pyrophosphate phosphoribosyltransferase, EC 2.4.2.7
   Adenine + PRPP -> PPi + AMP  (cyrosol)

38. Deoxyadenosine:orthophosphate ribosyltransferase, EC 2.4.2.1
   H+ + Phosphate + Deoxyadenosine <-> deoxyribose-1-phosphate + Adenine  (cyrosol)

39. Deoxyguanosine:orthophosphate ribosyltransferase, EC 2.4.2.1
   H+ + Phosphate + Deoxyguanosine <-> Guanine + deoxyribose-1-phosphate  (cyrosol)

40. GMP:pyrophosphate phosphoribosyltransferase, EC 2.4.2.22
   Guanine + PRPP -> PPi + GMP  (cyrosol)

41. Guanosine 5'-monophosphate phosphohydrolase, EC 3.1.3.5
   H2O + GMP -> H+ + Phosphate + Guanosine  (cyrosol)

42. guanosine:orthophosphate ribosyltransferase, EC 2.4.2.1
   H+ + Phosphate + Guanosine <-> Guanine + Ribose 1-phosphate  (cyrosol)

43. Guanine aminohydrolase, EC 3.5.4.3
   H+ + H2O + Guanine -> NH3 + XAN  (cyrosol)

44. ATP:inosine 5'-phosphotransferase, EC 2.7.1.73
   ATP + Guanosine <-> ADP + GMP  (cyrosol)

45. 2',3'-Cyclic AMP 3'-nucleotidohydrolase, EC 3.1.4.16
   H2O + 2',3'-Cyclic AMP -> 3'-AMP  (cyrosol)

46. 1-(5-Phosphoribosyl)-5-amino-4-carboxyimidazole:L-aspartate ligase, EC 6.3.2.6
   L-Aspartate + ATP + 5'-Phosphoribosyl-4-carboxy-5-aminoimidazole -> 2 H+ + ADP + Phosphate + SAICAR  (cyrosol)

47. P1,P4-Bis(5'-nucleosyl)-tetraphosphate nucleotidebisphosphohydrolase, EC 3.6.1.41
   H2O + AppppA -> 2 ADP  (cyrosol)

48. ATP:nucleoside-diphosphate phosphatransferase, EC 2.7.4.6
   ATP + IDP <-> ADP + ITP  (cyrosol)

49. 2',3'-Cyclic GMP 3'-nucleotidohydrolase, EC 3.1.4.16
   H2O + 2',3'-Cyclic GMP -> Gp  (cyrosol)

50. Ribonucleotide reductase: GTP, EC 1.17.4.2
   GTP + trdrd -> H2O + dGTP + trdox  (cyrosol)

51. dGTP triphosphohydrolase, EC 3.1.5.1
   H2O + dGTP <-> H+ + Deoxyguanosine + Triphosphate  (cyrosol)

52. ATP:nucleoside-diphosphate phosphatransferase, EC 2.7.4.6
   ATP + dGDP <-> ADP + dGTP  (cyrosol)

53. 5-Phosphoribosylamine:pyrophosphate phosphoribosyltransferase, EC 2.4.2.14
   H2O + L-Glutamine + PRPP -> PPi + L-Glutamate + 5-Phosphoribosylamine  (cyrosol)

54. 5-Phospho-D-ribosylamine:glycine ligase (ADP-forming), EC 6.3.4.13
   Glycine + ATP + 5-Phosphoribosylamine -> H+ + ADP + Phosphate + GAR  (cyrosol)

55. ATP:AMP phosphotransferase, EC 2.7.4.3
   ATP + AMP <-> 2 ADP  (cyrosol)

56. Ribonucleotide reductase: GDP, EC 1.17.4.1
   GDP + trdrd -> H2O + dGDP + trdox  (cyrosol)

57. ATP:(d)GMP phosphotransferase, EC 2.7.4.12
   ATP + dGMP <-> ADP + dGDP  (cyrosol)

58. ATP pyrophosphate-lyase (cyclizing), EC 4.6.1.1
   ATP -> PPi + cAMP  (cyrosol)

59. 2'-Deoxyguanosine 5'-monophosphate phosphohydrolase, EC 3.1.3.5
   H2O + dGMP -> H+ + Phosphate + Deoxyguanosine  (cyrosol)

60. Adenosine 5'-monophosphate phosphohydrolase, EC 3.1.3.5
   H2O + AMP -> H+ + Phosphate + Adenosine  (cyrosol)

61. Adenosine aminohydrolase, EC 3.5.4.4
   H+ + H2O + Adenosine -> Inosine + NH3  (cyrosol)

62. ATP:nucleoside-diphosphate phosphatransferase, EC 2.7.4.6
   ATP + GDP <-> ADP + GTP  (cyrosol)

63. ATP:carbamate phosphotransferase, EC 2.7.2.2
   ATP + CO2 + NH3 <-> H+ + ADP + Carbamoylphosphate  (cyrosol)

64. ATP phosphohydrolase (protein-secreting), EC 3.6.1.-
   ATP + H2O -> H+ + ADP + Phosphate  (cyrosol)
   Genes: unknown gene

65. rxn04457
   H+ + 5-Hydroxy-2-oxo-4-ureido-2,5-dihydro-1H-imidazole-5-carboxylate -> CO2 + (R)-Allantoin  (cyrosol)
   Genes: unknown gene

66. (S)(+)-Allantoin racemase, EC 5.1.99.3
   Allantoin <-> (R)-Allantoin  (cyrosol)

67. rxn04456, EC 4.1.1.-
   H+ + 5-Hydroxy-2-oxo-4-ureido-2,5-dihydro-1H-imidazole-5-carboxylate -> CO2 + Allantoin  (cyrosol)
   Genes: unknown gene

Subsystem: Purine metabolism